# Biosynthesis of nucleotide sugars - Methylobacterium mesophilicum
KEGG pathway mmes01250
Organism: Methylobacterium mesophilicum (Prokaryotes > Bacteria > Alphaproteobacteria > Methylobacterium)
Projected from a reference pathway through KEGG orthologs, so not all of it need apply to this organism.
Only part of this genome's gene assignments is listed here.
Class: Pathway map

[UDP-MurNAc biosynthesis, Fru-6P => UDP-MurNAc (module M00995, complete in this genome)]
Step 1: D-Fructose 6-phosphate => D-Glucosamine 6-phosphate. L-Glutamine + D-Fructose 6-phosphate <=> L-Glutamate + D-Glucosamine 6-phosphate (R00768, EC 2.6.1.16). Catalysed by glutamine---fructose-6-phosphate transaminase (isomerizing): glmS (MMSR116_27075).
Step 2: D-Glucosamine 6-phosphate => alpha-D-Glucosamine 1-phosphate. Reaction R02060.
Step 3: alpha-D-Glucosamine 1-phosphate => N-Acetyl-alpha-D-glucosamine 1-phosphate. Acetyl-CoA + alpha-D-Glucosamine 1-phosphate <=> CoA + N-Acetyl-alpha-D-glucosamine 1-phosphate (R05332, EC 2.3.1.157). Catalysed by bifunctional UDP-N-acetylglucosamine pyrophosphorylase / glucosamine-1-phosphate N-acetyltransferase: glmU (MMSR116_27080).
Step 4: N-Acetyl-alpha-D-glucosamine 1-phosphate => UDP-N-acetyl-alpha-D-glucosamine. UTP + N-Acetyl-alpha-D-glucosamine 1-phosphate <=> Diphosphate + UDP-N-acetyl-alpha-D-glucosamine (R00416, EC 2.7.7.23). Catalysed by bifunctional UDP-N-acetylglucosamine pyrophosphorylase / glucosamine-1-phosphate N-acetyltransferase: glmU.
Step 5: UDP-N-acetyl-alpha-D-glucosamine => UDP-N-acetyl-3-(1-carboxyvinyl)-D-glucosamine. Phosphoenolpyruvate + UDP-N-acetyl-alpha-D-glucosamine <=> UDP-N-acetyl-3-(1-carboxyvinyl)-D-glucosamine + Orthophosphate (R00660, EC 2.5.1.7). Catalysed by UDP-N-acetylglucosamine 1-carboxyvinyltransferase: murA (MMSR116_30730).
Step 6: UDP-N-acetyl-3-(1-carboxyvinyl)-D-glucosamine => UDP-N-acetylmuramate. UDP-N-acetylmuramate + NAD+ <=> UDP-N-acetyl-3-(1-carboxyvinyl)-D-glucosamine + NADH + H+ (R03191, EC 1.3.1.98). Catalysed by UDP-N-acetylmuramate dehydrogenase: murB (MMSR116_19940). Alternatively: UDP-N-acetylmuramate + NADP+ <=> UDP-N-acetyl-3-(1-carboxyvinyl)-D-glucosamine + NADPH + H+ (R03192, EC 1.3.1.98). Catalysed by UDP-N-acetylmuramate dehydrogenase: murB.

[dTDP-L-Rha biosynthesis, Glc-1P => dTDP-L-Rha (module M00793, complete in this genome)]
Step 1: D-Glucose 1-phosphate => dTDP-glucose. dTTP + D-Glucose 1-phosphate <=> Diphosphate + dTDP-glucose (R02328, EC 2.7.7.24). Catalysed by glucose-1-phosphate thymidylyltransferase: rfbA (MMSR116_21570).
Step 2: dTDP-glucose => dTDP-4-oxo-6-deoxy-D-glucose. dTDP-glucose <=> dTDP-4-oxo-6-deoxy-D-glucose + H2O (R06513, EC 4.2.1.46). Catalysed by dTDP-glucose 4,6-dehydratase: rfbB (MMSR116_21560).
Step 3: dTDP-4-oxo-6-deoxy-D-glucose <=> dTDP-4-dehydro-beta-L-rhamnose (R06514, EC 5.1.3.13). Catalysed by dTDP-4-dehydrorhamnose 3,5-epimerase: rfbC (MMSR116_21555).
Step 4: dTDP-4-dehydro-beta-L-rhamnose => dTDP-L-rhamnose. dTDP-L-rhamnose + NADP+ <=> dTDP-4-dehydro-beta-L-rhamnose + NADPH + H+ (R02777, EC 1.1.1.133). Catalysed by dTDP-4-dehydrorhamnose reductase: rfbD (MMSR116_21565).

[UDP-Glc biosynthesis, Glc => UDP-Glc (module M00549, complete in this genome)]
Step 1: alpha-D-Glucose => alpha-D-Glucose 6-phosphate. ATP + alpha-D-Glucose <=> ADP + alpha-D-Glucose 6-phosphate (R01786, EC 2.7.1.2). Catalysed by glucokinase: MMSR116_13080.
Step 2: alpha-D-Glucose 6-phosphate => D-Glucose 1-phosphate. D-Glucose 1-phosphate <=> alpha-D-Glucose 6-phosphate (R00959, EC 5.4.2.2). Catalysed by phosphoglucomutase: MMSR116_23125.
Step 3: D-Glucose 1-phosphate => UDP-glucose. UTP + D-Glucose 1-phosphate <=> Diphosphate + UDP-glucose (R00289, EC 2.7.7.9). Catalysed by UTP--glucose-1-phosphate uridylyltransferase: galU (MMSR116_10560).

[UDP-GlcA/GalA biosynthesis, UDP-Glc => UDP-GlcA => UDP-GalA (module M00999, complete in this genome)]
Step 1: UDP-glucose => UDP-glucuronate. UDP-glucose + H2O + 2 NAD+ <=> UDP-glucuronate + 2 NADH + 2 H+ (R00286, EC 1.1.1.22). Catalysed by UDPglucose 6-dehydrogenase: MMSR116_26000.
Step 2: UDP-glucuronate <=> UDP-D-galacturonate (R01385, EC 5.1.3.6). Catalysed by UDP-glucuronate 4-epimerase: MMSR116_13280.

[CDP-Tyv biosynthesis, Glc-1P => CDP-Par => CDP-Tyv (module M01029, partly present)]
Step 1: D-Glucose 1-phosphate => CDP-glucose. CTP + D-Glucose 1-phosphate <=> Diphosphate + CDP-glucose (R00956, EC 2.7.7.33). Catalysed by glucose-1-phosphate cytidylyltransferase: rfbF (MMSR116_01445).
Step 2: CDP-glucose => CDP-4-dehydro-6-deoxy-D-glucose. CDP-glucose <=> CDP-4-dehydro-6-deoxy-D-glucose + H2O (R02426, EC 4.2.1.45). Catalysed by CDP-glucose 4,6-dehydratase: rfbG (MMSR116_01450).
Step 3: CDP-4-dehydro-6-deoxy-D-glucose => CDP-4-dehydro-3,6-dideoxy-D-glucose. Reaction R03391 or R03392.
Step 4: CDP-4-dehydro-3,6-dideoxy-D-glucose => CDP-3,6-dideoxy-D-glucose. Reaction R04265.
Step 5: CDP-3,6-dideoxy-D-glucose <=> CDP-3,6-dideoxy-D-mannose (R04266, EC 5.1.3.10). Catalysed by CDP-paratose 2-epimerase: MMSR116_02500.

[CMP-KDO biosynthesis, ribulose-5P => CMP-KDO (module M00063, partly present)]
Step 1: D-Ribulose 5-phosphate => D-Arabinose 5-phosphate. Reaction R01530.
Step 2: D-Arabinose 5-phosphate => 3-Deoxy-D-manno-octulosonate 8-phosphate. 3-Deoxy-D-manno-octulosonate 8-phosphate + Orthophosphate <=> Phosphoenolpyruvate + D-Arabinose 5-phosphate + H2O (R03254, EC 2.5.1.55). Catalysed by 2-dehydro-3-deoxyphosphooctonate aldolase (KDO 8-P synthase): kdsA (MMSR116_26135).
Step 3: 3-Deoxy-D-manno-octulosonate 8-phosphate => 3-Deoxy-D-manno-octulosonate. Reaction R03350.
Step 4: 3-Deoxy-D-manno-octulosonate => CMP-3-deoxy-D-manno-octulosonate. CTP + 3-Deoxy-D-manno-octulosonate <=> Diphosphate + CMP-3-deoxy-D-manno-octulosonate (R03351, EC 2.7.7.38). Catalysed by 3-deoxy-manno-octulosonate cytidylyltransferase (CMP-KDO synthetase): MMSR116_21380.

[GDP-D-Rha4NFormyl biosynthesis, GDP-Man => GDP-D-Rha4N => GDP-D-Rha4NFormyl (module M01034, partly present)]
Step 1: GDP-mannose => GDP-4-dehydro-6-deoxy-D-mannose. GDP-mannose <=> GDP-4-dehydro-6-deoxy-D-mannose + H2O (R00888, EC 4.2.1.47). Catalysed by GDPmannose 4,6-dehydratase: gmd (MMSR116_07080).
Step 2: GDP-4-dehydro-6-deoxy-D-mannose => GDP-4-amino-4,6-dideoxy-alpha-D-mannose. GDP-4-amino-4,6-dideoxy-alpha-D-mannose + 2-Oxoglutarate <=> GDP-4-dehydro-6-deoxy-D-mannose + L-Glutamate (R10460, EC 2.6.1.102). Catalysed by perosamine synthetase: MMSR116_01425.
Step 3: GDP-4-amino-4,6-dideoxy-alpha-D-mannose => GDP-N-formyl-alpha-D-perosamine. Reaction R12790.

[UDP-MurNAc biosynthesis, anhMurNAc => UDP-MurNAc (module M00996, partly present)]
Step 1: 1,6-Anhydro-N-acetyl-beta-muramate => N-Acetylmuramic acid 6-phosphate. ATP + 1,6-Anhydro-N-acetyl-beta-muramate + H2O <=> ADP + N-Acetylmuramic acid 6-phosphate (R12755, EC 2.7.1.170). Catalysed by anhydro-N-acetylmuramic acid kinase: MMSR116_13890.
Step 2: N-Acetylmuramic acid 6-phosphate => N-Acetylmuramate. Reaction R11785.
Step 3: N-Acetylmuramate => N-Acetylmuramic acid alpha-1-phosphate. Reaction R11024.
Step 4: N-Acetylmuramic acid alpha-1-phosphate => UDP-N-acetylmuramate. N-Acetylmuramic acid alpha-1-phosphate + UTP <=> UDP-N-acetylmuramate + Diphosphate (R11025, EC 2.7.7.99). Catalysed by N-acetyl-alpha-D-muramate 1-phosphate uridylyltransferase: MMSR116_09720.

[Further reactions]
UDP-glucuronate => UDP-D-xylose. UDP-glucuronate <=> UDP-D-xylose + CO2 (R01384, EC 4.1.1.35). Catalysed by UDP-glucuronate decarboxylase: MMSR116_02530, MMSR116_04195.
UDP-glucose <=> UDP-alpha-D-galactose (R00291, EC 5.1.3.2). Catalysed by UDP-glucose 4-epimerase: MMSR116_04515.
alpha-D-Glucose 6-phosphate <=> D-Fructose 6-phosphate (R13199, EC 5.3.1.9). Catalysed by transaldolase / glucose-6-phosphate isomerase: MMSR116_20160.

[Modules complete in this genome]
UDP-Glc biosynthesis, Glc => UDP-Glc (M00549)
dTDP-L-Rha biosynthesis, Glc-1P => dTDP-L-Rha (M00793)
UDP-GlcNAc biosynthesis, prokaryotes, Fru-6P => UDP-GlcNAc (M00909)
UDP-MurNAc biosynthesis, Fru-6P => UDP-MurNAc (M00995)
UDP-GlcA/GalA biosynthesis, UDP-Glc => UDP-GlcA => UDP-GalA (M00999)
GDP-D-Rha biosynthesis, GDP-Man => GDP-D-Rha (M01018)
